Glyoxylate and dicarboxylate metabolism - Bacillus amyloliquefaciens LFB112
KEGG pathway bamf00630
Organism: Bacillus amyloliquefaciens LFB112 (Prokaryotes > Bacteria > Bacilli > Bacillus)
Derived from the reference map by orthology, which does not show that the pathway is active here.
Class: Metabolism > Carbohydrate metabolism

[Glyoxylate cycle (module M00012, partly present)]
Step 1: Acetyl-CoA + Oxaloacetate <=> Citrate. Citrate + CoA <=> Acetyl-CoA + H2O + Oxaloacetate (R00351, EC 2.3.3.1, 2.3.3.5). Catalysed by citrate synthase: U722_04895, U722_12210, U722_14195.
Step 2: Citrate <=> cis-Aconitate. Citrate <=> cis-Aconitate + H2O (R01325, EC 4.2.1.3). Catalysed by aconitate hydratase: U722_09430.
Step 3: cis-Aconitate <=> Isocitrate. Isocitrate <=> cis-Aconitate + H2O (R01900, EC 4.2.1.3). Catalysed by aconitate hydratase: U722_09430.
Step 4: Isocitrate => Glyoxylate. Reaction R00479. No gene is listed for this step.
Step 5: Acetyl-CoA + Glyoxylate => (S)-Malate. Reaction R00472 or R00473 then R10612. No gene is listed for this step.
Step 6: (S)-Malate <=> Oxaloacetate. (S)-Malate + NAD+ <=> Oxaloacetate + NADH + H+ (R00342, EC 1.1.1.37). Catalysed by malate dehydrogenase: U722_14185.

[Further reactions]
Acetyl-CoA => Acetoacetyl-CoA. 2 Acetyl-CoA <=> CoA + Acetoacetyl-CoA (R00238, EC 2.3.1.9). Catalysed by acetyl-CoA C-acetyltransferase: U722_05350, U722_12225.
(2S)-Ethylmalonyl-CoA <=> (2R)-Ethylmalonyl-CoA (R09979, EC 5.1.99.1). Catalysed by methylmalonyl-CoA/ethylmalonyl-CoA epimerase: U722_12105.
Propanoyl-CoA => (S)-Methylmalonyl-CoA. ATP + Propanoyl-CoA + HCO3- <=> ADP + Orthophosphate + (S)-Methylmalonyl-CoA (R01859, EC 6.4.1.3). Catalysed by propionyl-CoA carboxylase beta subunit: U722_12100.
(S)-Methylmalonyl-CoA => (R)-Methylmalonyl-CoA. (R)-Methylmalonyl-CoA <=> (S)-Methylmalonyl-CoA (R02765, EC 5.1.99.1). Catalysed by methylmalonyl-CoA/ethylmalonyl-CoA epimerase: U722_12105.
Glycolate + Oxygen <=> Glyoxylate + Hydrogen peroxide (R00475, EC 1.1.3.15). Catalysed by glycolate dehydrogenase FAD-linked subunit: U722_13960; glycolate dehydrogenase iron-sulfur subunit: U722_13965.
Hydrogen peroxide => Oxygen. 2 Hydrogen peroxide <=> Oxygen + 2 H2O (R00009, EC 1.11.1.6). Catalysed by catalase: U722_04570, U722_19135, katE (U722_19270).
Glyoxylate + L-Glutamate => 2-Oxoglutarate + Glycine. Glycine + 2-Oxoglutarate <=> Glyoxylate + L-Glutamate (R00372, EC 2.6.1.-). Catalysed by 2-aminoadipate transaminase: U722_16890.
Glyoxylate => Glycine. L-Alanine + Glyoxylate <=> Pyruvate + Glycine (R00369, EC 2.6.1.-). Catalysed by 2-aminoadipate transaminase: U722_16890.
Glycine => L-Serine. 5,10-Methylenetetrahydrofolate + Glycine + H2O <=> Tetrahydrofolate + L-Serine (R00945, EC 2.1.2.1). Catalysed by glycine hydroxymethyltransferase: glyA (U722_18290).
Hydroxypyruvate => D-Glycerate. D-Glycerate + NAD+ <=> Hydroxypyruvate + NADH + H+ (R01388, EC 1.1.1.81). Catalysed by glyoxylate/hydroxypyruvate/2-ketogluconate reductase: U722_17130.
Hydroxypyruvate => D-Glycerate. D-Glycerate + NADP+ <=> Hydroxypyruvate + NADPH + H+ (R01392, EC 1.1.1.79, 1.1.1.81). Catalysed by glyoxylate/hydroxypyruvate/2-ketogluconate reductase: U722_17130.
Glycine => Ammonia. Glycine + Tetrahydrofolate + NAD+ <=> 5,10-Methylenetetrahydrofolate + Ammonia + CO2 + NADH + H+ (R01221, EC 1.4.1.27). Catalysed by glycine cleavage system P protein (glycine dehydrogenase) subunit 1: U722_12460; glycine cleavage system P protein (glycine dehydrogenase) subunit 2: U722_12455; dihydrolipoyl dehydrogenase: acoL (U722_04155), U722_07685, U722_12170; glycine cleavage system T protein (aminomethyltransferase): U722_12465; glycine cleavage system H protein: U722_16075.
Oxalate => Formate. Oxalate <=> Formate + CO2 (R00522, EC 4.1.1.2). Catalysed by oxalate decarboxylase: U722_11290, U722_16325.
Formate <=> CO2. Formate + NAD+ <=> H+ + CO2 + NADH (R00519, EC 1.17.1.9). Catalysed by formate dehydrogenase major subunit: U722_06365, U722_13200.
Glycolate <=> Glyoxylate. Glycolate + NADP+ <=> Glyoxylate + NADPH + H+ (R00465, EC 1.1.1.79). Catalysed by glyoxylate/hydroxypyruvate/2-ketogluconate reductase: U722_17130.
Glycolate => Glyoxylate. Glycolate + Acceptor <=> Glyoxylate + Reduced acceptor (R00476, EC 1.1.99.14). Catalysed by glycolate dehydrogenase FAD-linked subunit: U722_13960; glycolate dehydrogenase iron-sulfur subunit: U722_13965.
L-Glutamate => L-Glutamine. ATP + L-Glutamate + Ammonia <=> ADP + Orthophosphate + L-Glutamine (R00253, EC 6.3.1.2). Catalysed by glutamine synthetase: U722_09165.
D-Glycerate => 2-Phospho-D-glycerate. D-Glycerate + ATP <=> 2-Phospho-D-glycerate + ADP (R08572, EC 2.7.1.165). Catalysed by glycerate 2-kinase: U722_00095.
Acetate => Acetyl-CoA. ATP + Acetate + CoA <=> AMP + Diphosphate + Acetyl-CoA (R00235, EC 6.2.1.1). Catalysed by acetyl-CoA synthetase: U722_14360, U722_14495.
4-Hydroxy-2-oxoglutarate <=> Pyruvate + Glyoxylate (R00470, EC 4.1.3.42). Catalysed by 2-dehydro-3-deoxyphosphogluconate aldolase / (4S)-4-hydroxy-2-oxoglutarate aldolase: U722_09515.
N-Formylderivatives => Formate. 10-Formyltetrahydrofolate + H2O <=> Formate + Tetrahydrofolate (R00944, EC 3.5.1.10). Catalysed by formyltetrahydrofolate deformylase: U722_06900.
meso-Tartaric acid <=> 2-Hydroxy-3-oxosuccinate. meso-Tartaric acid + NAD+ <=> 2-Hydroxy-3-oxosuccinate + NADH + H+ (R02545, EC 1.1.1.93). Catalysed by tartrate dehydrogenase/decarboxylase / D-malate dehydrogenase: U722_03015.
(R,R)-Tartaric acid <=> 2-Hydroxy-3-oxosuccinate. (R,R)-Tartaric acid + NAD+ <=> 2-Hydroxy-3-oxosuccinate + NADH + H+ (R06180, EC 1.1.1.93). Catalysed by tartrate dehydrogenase/decarboxylase / D-malate dehydrogenase: U722_03015.

[Compounds on the reference map, across all species]
Oxygen; CO2; Ammonia; Pyruvate; Acetyl-CoA; L-Glutamate; 2-Oxoglutarate; Hydrogen peroxide; Acetate; Oxaloacetate; Glycine; Succinate; Glyoxylate; Formate; L-Glutamine; L-Serine; Succinyl-CoA; Propanoyl-CoA; Glycerone phosphate; Butanoyl-CoA; (S)-Malate; Citrate; Glycolate; Hydroxypyruvate; 3-Phospho-D-glycerate; Oxalate; D-Glycerate; Glycolaldehyde; Isocitrate; Oxalyl-CoA; Acetoacetyl-CoA; cis-Aconitate; meso-Tartaric acid; 2-Phospho-D-glycerate; (S)-Methylmalonyl-CoA; Formyl-CoA; Crotonoyl-CoA; Pentanoyl-CoA; (R,R)-Tartaric acid; Dihydroxyfumarate; 2-Phosphoglycolate; 4-Hydroxy-2-oxoglutarate; 2-Hydroxy-3-oxopropanoate; D-Ribulose 1,5-bisphosphate; (R)-Methylmalonyl-CoA; Ethylene glycol; Mesaconate; 3-Ethylmalate; 3-Oxalomalate; 3-Propylmalate; Formyl phosphate; 2-Hydroxy-3-oxoadipate; 2-Hydroxy-3-oxosuccinate; trans-2,3-Epoxysuccinate; (R)-3-Hydroxybutanoyl-CoA; L-threo-3-Methylaspartate; L-Malyl-CoA; L-erythro-3-Methylmalyl-CoA; 2-Methylfumaryl-CoA; N-Formylderivatives; (2S)-Ethylmalonyl-CoA; (2S)-Methylsuccinyl-CoA; (2R)-Ethylmalonyl-CoA; D-Ribulose 1-phosphate

[Modules complete in this genome]
Glycine cleavage system (M00621)

[Related pathways]
Glycolysis / Gluconeogenesis; Citrate cycle (TCA cycle); Pentose phosphate pathway; Ascorbate and aldarate metabolism; Fatty acid degradation; Purine metabolism; Alanine, aspartate and glutamate metabolism; Glycine, serine and threonine metabolism; Pyruvate metabolism; Carbon fixation by Calvin cycle; Vitamin B6 metabolism; Nitrogen metabolism
